Lipopolysaccharide biosynthesis in Muricauda ruestringensis (strain DSM 13258 / LMG 19739 / B1)
Subsystem of Path2Models BMID000000140577, a genome-scale metabolic model of Muricauda ruestringensis (strain DSM 13258 / LMG 19739 / B1). It holds 12 reactions and 19 genes.
The model assigns no subsystems; reactions are grouped by the KEGG pathway of their KEGG reaction, so a group may be only a fragment of its pathway. Arrows are two-way because the pipeline did not curate directions.

1. R05146 (MNXR37169_i), EC 2.3.1.-
   (KDO)2-(lauroyl)-lipid IVA + holo-[acyl-carrier protein] <-> a dodecanoyl-[acp] + (KDO)2-lipid IVA  (intracellular)
   Genes: Murru_3166

2. CMP-3-deoxy-D-manno-oct-2-ulosonate:(KDO)-lipid IVA 3-deoxy-D-manno-oct-2-ulosonate transferase (MNXR3620_i), EC 2.4.99.13
   H(+) + CMP + (KDO)2-lipid IVA <-> (KDO)-lipid IVA + CMP-3-deoxy-D-manno-octulosonate  (intracellular)
   Genes: Murru_1796

3. CTP:3-deoxy-D-manno-octulosonate cytidylyltransferase (MNXR3174_i), EC 2.7.7.38
   H(+) + diphosphate(3-) + CMP-3-deoxy-D-manno-octulosonate <-> CTP(3-) + 3-deoxy-D-manno-octulosonate  (intracellular)
   Genes: Murru_2435 or MetaCyc_GI6V_2475_MONOMER

4. 3-Deoxy-D-manno-octulosonate-8-phosphate 8-phosphohydrolase (MNXR3175_i), EC 3.1.3.45
   phosphate + 3-deoxy-D-manno-octulosonate <-> 8-phosphonato-3-deoxy-D-manno-oct-2-ulosonate(3-) + H2O  (intracellular)
   Genes: Murru_2957 or MetaCyc_GI6V_3001_MONOMER

5. phosphoenolpyruvate:D-arabinose-5-phosphate C-(1-carboxyvinyl)transferase (phosphate-hydrolysing, 2-carboxy-2-oxoethyl-forming) (MNXR3176_i), EC 2.5.1.55, 4.1.2.16
   D-arabinose 5-phosphate + H2O + phosphoenolpyruvate <-> 8-phosphonato-3-deoxy-D-manno-oct-2-ulosonate(3-) + phosphate  (intracellular)
   Genes: Murru_0518 or MetaCyc_GI6V_523_MONOMER

6. CMP-3-deoxy-D-manno-oct-2-ulosonate:lipid IVA 3-deoxy-D-manno-oct-2-ulosonate transferase (MNXR3619_i), EC 2.4.99.12
   H(+) + (KDO)-lipid IVA + CMP <-> lipid IVA(4-) + CMP-3-deoxy-D-manno-octulosonate  (intracellular)
   Genes: Murru_1796

7. ATP:2,3,2',3'-tetrakis(3-hydroxytetradecanoyl)-D-glucosaminyl-beta-D-1,6-glucosaminyl-alpha-phosphate 4-O'-phosphotransferase (MNXR5010_i), EC 2.7.1.130
   H(+) + lipid IVA(4-) + ADP <-> lipid A disaccharide + ATP  (intracellular)
   Genes: Murru_2093 or MetaCyc_GI6V_2120_MONOMER

8. UDP-2,3-bis(3-hydroxytetradecanoyl)glucosamine:2,3-bis-(3-hydroxytetradecanoyl)-alpha-D-glucosaminyl-1-phosphate 2,3-bis(3-hydroxytetradecanoyl)-glucosaminyltransferase (MNXR55674_i), EC 2.4.1.182
   H(+) + lipid A disaccharide + UDP <-> UDP-2,3-bis(3-hydroxytetradecanoyl)-D-glucosamine(2-) + lipid X(2-)  (intracellular)
   Genes: Murru_0876 or MetaCyc_GI6V_889_MONOMER

9. UDP-2,3-bis[(3R)-3-hydroxymyristoyl]-alpha-D-glucosamine 2,3-bis[(3R)-3-hydroxymyristoyl]-beta-D-glucosaminyl 1-phosphate phosphohydrolase (MNXR5314_i), EC 3.6.1.54
   2 H(+) + lipid X(2-) + UMP(2-) <-> UDP-2,3-bis(3-hydroxytetradecanoyl)-D-glucosamine(2-) + H2O  (intracellular)
   Genes: Murru_1231 or MetaCyc_GI6V_3217_MONOMER

10. (3R)-3-hydroxymyristoyl-[acyl-carrier protein]:UDP-3-O-[(3R)-3-hydroxymyristoyl]-alpha-D-glucosamine N-acetyltransferase (MNXR36061_i), EC 2.3.1.191
   UDP-2,3-bis(3-hydroxytetradecanoyl)-D-glucosamine(2-) + holo-[acyl-carrier protein] <-> (3R)-3-Hydroxytetradecanoyl-[acyl-carrier protein] + UDP-3-O-[(3R)-3-hydroxytetradecanoyl]-D-glucosamine(1-)  (intracellular)
   Genes: Murru_3103 or Murru_3107

11. (R)-3-Hydroxytetradecanoly-[acyl-carrier-protein]:UDP-N-acetyl-glucosamine 3-O-(3-hydroxytetradecanoyl)transferase (MNXR36064_i), EC 2.3.1.129
   UDP-3-O-[(3R)-3-hydroxytetradecanoyl]-N-acetyl-alpha-D-glucosamine + holo-[acyl-carrier protein] <-> (3R)-3-Hydroxytetradecanoyl-[acyl-carrier protein] + UDP-N-acetyl-alpha-D-glucosamine(2-)  (intracellular)
   Genes: Murru_3105

12. UDP-3-O-[(3R)-3-hydroxymyristoyl]-N-acetylglucosamine amidohydrolase (MNXR56025_i), EC 3.5.1.108
   H2O + UDP-3-O-[(3R)-3-hydroxytetradecanoyl]-N-acetyl-alpha-D-glucosamine <-> UDP-3-O-[(3R)-3-hydroxytetradecanoyl]-D-glucosamine(1-) + acetate  (intracellular)
   Genes: Murru_3104 or MetaCyc_GI6V_3150_MONOMER

Genes: Murru_2435, MetaCyc_GI6V_2475_MONOMER, Murru_2957, MetaCyc_GI6V_3001_MONOMER, Murru_2093, MetaCyc_GI6V_2120_MONOMER, Murru_0876, MetaCyc_GI6V_889_MONOMER, Murru_3166, Murru_1796, Murru_1231, MetaCyc_GI6V_3217_MONOMER, Murru_0518, MetaCyc_GI6V_523_MONOMER, Murru_3103, Murru_3107, Murru_3104, MetaCyc_GI6V_3150_MONOMER, Murru_3105